Pathway: Nicotinate and nicotinamide metabolism - Enterobacter hormaechei subsp. hoffmannii ECNIH3
KEGG pathway ecla00760
Organism: Enterobacter hormaechei subsp. hoffmannii ECNIH3 (Prokaryotes > Bacteria > Enterobacteria > Enterobacter)
Projected from a reference pathway through KEGG orthologs, so not all of it need apply to this organism.
Class: Metabolism > Metabolism of cofactors and vitamins

## NAD biosynthesis, aspartate => quinolinate => NAD (module M00115, complete in this genome)
Step 1: L-Aspartate => Iminoaspartate. L-Aspartate + Oxygen <=> Iminoaspartate + Hydrogen peroxide (R00481, EC 1.4.3.16). Catalysed by L-aspartate oxidase: ECNIH3_16180. Alternatively: L-Aspartate + NAD+ <=> Iminoaspartate + NADH + H+ (R07410, EC 1.4.1.21). Catalysed by aspartate dehydrogenase: ECNIH3_17955. Alternatively: L-Aspartate + NADP+ <=> Iminoaspartate + NADPH + H+ (R07407, EC 1.4.1.21). Catalysed by aspartate dehydrogenase: ECNIH3_17955.
Step 2: Iminoaspartate => Quinolinate. Quinolinate + 2 H2O + Orthophosphate <=> Iminoaspartate + Glycerone phosphate (R04292, EC 2.5.1.72). Catalysed by quinolinate synthase: ECNIH3_06515.
Step 3: Quinolinate => Nicotinate D-ribonucleotide. Nicotinate D-ribonucleotide + Diphosphate + CO2 <=> Quinolinate + 5-Phospho-alpha-D-ribose 1-diphosphate (R03348, EC 2.4.2.19). Catalysed by nicotinate-nucleotide pyrophosphorylase (carboxylating): ECNIH3_03750.
Step 4: Nicotinate D-ribonucleotide <=> Deamino-NAD+. ATP + Nicotinate D-ribonucleotide <=> Diphosphate + Deamino-NAD+ (R03005, EC 2.7.7.1, 2.7.7.18). Catalysed by nicotinate-nucleotide adenylyltransferase: ECNIH3_06105; HTH-type transcriptional regulator, transcriptional repressor of NAD biosynthesis genes: ECNIH3_01735, ECNIH3_03270.
Step 5: Deamino-NAD+ => NAD+. ATP + Deamino-NAD+ + Ammonia <=> AMP + Diphosphate + NAD+ (R00189, EC 6.3.1.5). Catalysed by NAD+ synthase: nadE (ECNIH3_08730).

## Further reactions
  Succinate semialdehyde => Succinate. Succinate semialdehyde + NAD+ + H2O <=> Succinate + NADH + H+ (R00713, EC 1.2.1.16, 1.2.1.24). Catalysed by succinate-semialdehyde dehydrogenase / glutarate-semialdehyde dehydrogenase: ECNIH3_02980, gabD (ECNIH3_19725); succinate-semialdehyde dehydrogenase: ECNIH3_10565.
  Succinate semialdehyde => Succinate. Succinate semialdehyde + NADP+ + H2O <=> Succinate + NADPH + H+ (R00714, EC 1.2.1.16, 1.2.1.79). Catalysed by succinate-semialdehyde dehydrogenase / glutarate-semialdehyde dehydrogenase: ECNIH3_02980, gabD; succinate-semialdehyde dehydrogenase: ECNIH3_10565.
  Nicotinate D-ribonucleotide <=> Nicotinate. Nicotinate D-ribonucleotide + Diphosphate + ADP + Orthophosphate <=> Nicotinate + 5-Phospho-alpha-D-ribose 1-diphosphate + ATP + H2O + H+ (R01724, EC 6.3.4.21). Catalysed by nicotinate phosphoribosyltransferase: ECNIH3_07595.
  Nicotinate D-ribonucleotide => Nicotinate D-ribonucleoside. Nicotinate D-ribonucleotide + H2O <=> Nicotinate D-ribonucleoside + Orthophosphate (R03346, EC 3.1.3.5). Catalysed by 5'-nucleotidase: ECNIH3_06230; 5'/3'-nucleotidase: surE (ECNIH3_17000); 5'-nucleotidase / UDP-sugar diphosphatase: ushA (ECNIH3_05275).
  Nicotinate D-ribonucleoside <=> Nicotinate. Nicotinate D-ribonucleoside + Orthophosphate <=> Nicotinate + alpha-D-Ribose 1-phosphate + H+ (R02295, EC 2.4.2.1). Catalysed by purine-nucleoside phosphorylase: deoD (ECNIH3_03245).
  Deamino-NAD+ => Nicotinate D-ribonucleotide. Deamino-NAD+ + H2O <=> AMP + Nicotinate D-ribonucleotide (R03004, EC 3.6.1.22, 3.6.1.9). Catalysed by NAD+ diphosphatase: nudC (ECNIH3_01475); nucleoside triphosphate diphosphatase: mazG (ECNIH3_17120).
  NAD+ => Nicotinamide. NAD+ + H2O <=> Nicotinamide + ADP-ribose (R00102, EC 3.2.2.5). Catalysed by NAD(P)(+) glycohydrolase toxin Tse6: ECNIH3_12450.
  Nicotinamide => Nicotinate. Nicotinamide + H2O <=> Nicotinate + Ammonia (R01268, EC 3.5.1.19). Catalysed by nicotinamidase/pyrazinamidase: ECNIH3_08605.
  NAD+ => Nicotinamide D-ribonucleotide. NAD+ + H2O <=> AMP + Nicotinamide D-ribonucleotide (R00103, EC 3.6.1.22, 3.6.1.9). Catalysed by NAD+ diphosphatase: nudC; nucleoside triphosphate diphosphatase: mazG.
  Nicotinamide D-ribonucleotide <=> NAD+. ATP + Nicotinamide D-ribonucleotide <=> Diphosphate + NAD+ (R00137, EC 2.7.7.1, 2.7.7.18). Catalysed by nicotinate-nucleotide adenylyltransferase: ECNIH3_06105; HTH-type transcriptional regulator, transcriptional repressor of NAD biosynthesis genes: ECNIH3_01735, ECNIH3_03270.
  NAD+ => NADP+. ATP + NAD+ <=> ADP + NADP+ (R00104, EC 2.7.1.23). Catalysed by NAD+ kinase: ppnK (ECNIH3_16395).
  NAD+ <=> NADP+. NADPH + NAD+ <=> NADP+ + NADH (R00112, EC 1.6.1.1). Catalysed by NAD(P) transhydrogenase: ECNIH3_21450.
  NAD+ => Nicotinamide. NAD+ + Histone N6-acetyl-L-lysine + H2O <=> Nicotinamide + Histone-L-lysine + O-Acetyl-ADP-ribose + H+ (R10633, EC 2.3.1.286). Catalysed by NAD-dependent protein deacetylase/lipoamidase: ECNIH3_08380.
  NAD+ => Nicotinamide. NAD+ + Protein N6-acetyl-L-lysine + H2O <=> Nicotinamide + Protein lysine + O-Acetyl-ADP-ribose + H+ (R10634, EC 2.3.1.286). Catalysed by NAD-dependent protein deacetylase/lipoamidase: ECNIH3_08380.
  NAD+ <=> NADP+. NADPH + NAD+ + H+ <=> NADP+ + NADH + H+ (R13176, EC 7.1.1.1). Catalysed by proton-translocating NAD(P)+ transhydrogenase subunit alpha: pntA (ECNIH3_09600); proton-translocating NAD(P)+ transhydrogenase subunit beta: pntB (ECNIH3_09605).
  Nicotinamide D-ribonucleotide => Nicotinate D-ribonucleotide. Nicotinamide D-ribonucleotide + H2O <=> Nicotinate D-ribonucleotide + Ammonia (R02322, EC 3.5.1.42). Catalysed by nicotinamide-nucleotide amidase: ECNIH3_16750.
  Nicotinamide D-ribonucleotide => Nicotinamide-beta-riboside. Nicotinamide D-ribonucleotide + H2O <=> Nicotinamide-beta-riboside + Orthophosphate (R02323, EC 3.1.3.5). Catalysed by 5'-nucleotidase: ECNIH3_06230; 5'/3'-nucleotidase: surE; 5'-nucleotidase / UDP-sugar diphosphatase: ushA.
  Nicotinamide-beta-riboside <=> Nicotinamide. Nicotinamide-beta-riboside + Orthophosphate <=> Nicotinamide + alpha-D-Ribose 1-phosphate (R02294, EC 2.4.2.1). Catalysed by purine-nucleoside phosphorylase: deoD.
  Nicotinamide-beta-riboside => Nicotinamide D-ribonucleotide. ATP + Nicotinamide-beta-riboside <=> ADP + Nicotinamide D-ribonucleotide (R02324, EC 2.7.1.22). Catalysed by HTH-type transcriptional regulator, transcriptional repressor of NAD biosynthesis genes: ECNIH3_01735, ECNIH3_03270.

## Modules complete in this genome
  NAD biosynthesis, aspartate => quinolinate => NAD (M00115)
